bin2_IDBA_re-assembly_contigs.fa_assembly.RAST.mdl (vicru93/Community-scale-metabolic-modelling-in-AD): Reactions with no subsystem (part 1 of 2)
Organism: an organism or community that the file does not name
106 reactions and 247 genes.

reaction | equation | compartment | EC | gene rule | PMID
FACOAL160(ISO) | ATP + CoA + fa6 -> PPi + AMP + fa6coa | cytosol | 6.2.1.3 | bin2_IDBA_re-assembly_contigs.fa_assembly.RAST.CDS.1718_mRNA and bin2_IDBA_re-assembly_contigs.fa_assembly.RAST.CDS.2000_mRNA and bin2_IDBA_re-assembly_contigs.fa_assembly.RAST.CDS.1718 and bin2_IDBA_re-assembly_contigs.fa_assembly.RAST.CDS.1678 and bin2_IDBA_re-assembly_contigs.fa_assembly.RAST.CDS.1678_mRNA and bin2_IDBA_re-assembly_contigs.fa_assembly.RAST.CDS.2000 | -
[Acyl-carrier-protein] acetyltransferase | CoA + Myristoyl-ACP <-> Myristoyl-CoA + ACP | cytosol | - | bin2_IDBA_re-assembly_contigs.fa_assembly.RAST.CDS.1523 and bin2_IDBA_re-assembly_contigs.fa_assembly.RAST.CDS.1523_mRNA | -
GramNegativeBiomass | 0.0121667 DNA + 0.544167 Protein + 0.191167 mRNA + 0.00160004 CoA + 0.00160004 ACP + 0.00160004 NAD + 0.00160004 NADP + 0.00160004 K+ + 0.00160004 Mg + 0.00160004 fe3 + 0.00160004 Ca2+ + 0.00160004 Cl- + 0.00160004 Co2+ + 0.00160004 Cu2+ + 0.00160004 FAD + 0.00160004 Fe2+ + 0.00160004 Mn2+ + 0.00160004 Sulfate + 0.00160004 Zn2+ + 0.00160004 Pyridoxal phosphate + 0.00160004 Riboflavin + 0.00160004 S-Adenosyl-L-methionine + 0.00160004 10-Formyltetrahydrofolate + 0.00160004 Tetrahydrofolate + 0.00160004 5-Methyltetrahydrofolate + 0.00160004 GSH + 0.00160004 Heme + 0.00160004 Siroheme + 0.00160004 Spermidine + 0.00160004 Putrescine + 0.00160004 TPP + 0.00160004 Ubiquinone-8 + 0.00160004 2-Demethylmenaquinone 8 + 0.00160004 Menaquinone 8 + 0.00160004 Calomide + 0.0248035 Stearoylcardiolipin (B. subtilis) + 0.0248035 Phosphatidylglycerol dioctadecanoyl + 0.0248035 phosphatidylethanolamine dioctadecanoyl + 0.0320793 Lauroyl-KDO2-lipid IV(A) + 0.0320793 Bactoprenyl diphosphate + 0.0320793 Peptidoglycan polymer (n subunits) + 40 ATP + 40 H2O -> 0.00160004 apo-ACP + 39.9984 Phosphate + 0.00160004 Dimethylbenzimidazole + 0.00160004 Cobinamide + 0.0320793 Peptidoglycan polymer (n-1 subunits) + 40 ADP + 40 H+ + Biomass | cytosol | - | - | -
Teichoic acid (glucose substituted) export | Prenol-45n teichoic acid-glucose substituted + Peptidoglycan polymer (n-1 subunits) <-> H+ + Undecaprenylphosphate + glycerol teichoic acid (n=45), linked, glucose substituted | cytosol | 3.6.3.40 | bin2_IDBA_re-assembly_contigs.fa_assembly.RAST.CDS.43_mRNA and bin2_IDBA_re-assembly_contigs.fa_assembly.RAST.CDS.2594_mRNA and bin2_IDBA_re-assembly_contigs.fa_assembly.RAST.CDS.2594 and bin2_IDBA_re-assembly_contigs.fa_assembly.RAST.CDS.43 | -
Teichoic acid (unsubstituted) export | Prenol-45n teichoic acid + Peptidoglycan polymer (n-1 subunits) <-> H+ + Undecaprenylphosphate + glycerol teichoic acid (n=45), linked, unsubstituted | cytosol | 3.6.3.40 | bin2_IDBA_re-assembly_contigs.fa_assembly.RAST.CDS.43_mRNA and bin2_IDBA_re-assembly_contigs.fa_assembly.RAST.CDS.2594_mRNA and bin2_IDBA_re-assembly_contigs.fa_assembly.RAST.CDS.2594 and bin2_IDBA_re-assembly_contigs.fa_assembly.RAST.CDS.43 | -
Teichoic acid (D-alanine substituted) export | Prenol-45n teichoic acid-alanine substituted + Peptidoglycan polymer (n-1 subunits) <-> H+ + Undecaprenylphosphate + glycerol teichoic acid (n=45), linked, D-ala substituted | cytosol | 3.6.3.40 | bin2_IDBA_re-assembly_contigs.fa_assembly.RAST.CDS.43_mRNA and bin2_IDBA_re-assembly_contigs.fa_assembly.RAST.CDS.2594_mRNA and bin2_IDBA_re-assembly_contigs.fa_assembly.RAST.CDS.2594 and bin2_IDBA_re-assembly_contigs.fa_assembly.RAST.CDS.43 | -
Peptidoglycan subunit synthesis | Undecaprenyl-diphospho-N-acetylmuramoyl--N-acetylglucosamine-L-ala-D-glu-meso-2-6-diaminopimeloyl-D-ala-D-ala + Peptidoglycan polymer (n-1 subunits) <-> Bactoprenyl diphosphate + Peptidoglycan polymer (n subunits) | cytosol | - | bin2_IDBA_re-assembly_contigs.fa_assembly.RAST.CDS.471 | -
isohexadecanoyl-phosphatidate cytidylyltransferase | CTP + 1,2-diisohexadecanoyl-sn-glycerol 3-phosphate -> PPi + H+ + CDP-1,2-diisohexadecanoylglycerol | cytosol | 2.7.7.41 | bin2_IDBA_re-assembly_contigs.fa_assembly.RAST.CDS.203 and bin2_IDBA_re-assembly_contigs.fa_assembly.RAST.CDS.203_mRNA | -
isohexadecanoyl-CDPdiacylglycerol-serine O-phosphatidyltransferase | L-Serine + CDP-1,2-diisohexadecanoylglycerol -> CMP + 2 H+ + Diisohexadecanoylphosphatidylserine | cytosol | 2.7.8.8 | bin2_IDBA_re-assembly_contigs.fa_assembly.RAST.CDS.1517 | -
isohexadecanoyl-phosphatidylserine decarboxylase | 2 H+ + Diisohexadecanoylphosphatidylserine -> CO2 + Diisohexadecanoylphosphatidylethanolamine | cytosol | 4.1.1.65 | bin2_IDBA_re-assembly_contigs.fa_assembly.RAST.CDS.1516_mRNA and bin2_IDBA_re-assembly_contigs.fa_assembly.RAST.CDS.1516 | -
isohexadecanoyl-CDPdiacylglycerol:sn-glycerol-3-phosphate 3-phosphatidyltransferase | Glycerol-3-phosphate + CDP-1,2-diisohexadecanoylglycerol <-> CMP + Diisohexadecanoylphosphatidylglycerophosphate | cytosol | 2.7.8.5 | bin2_IDBA_re-assembly_contigs.fa_assembly.RAST.CDS.1539_mRNA and bin2_IDBA_re-assembly_contigs.fa_assembly.RAST.CDS.1539 | -
Gly-Phe aminopeptidase | H2O + Gly-Phe <-> Glycine + L-Phenylalanine | cytosol | 3.4.11.2 | (bin2_IDBA_re-assembly_contigs.fa_assembly.RAST.CDS.419_mRNA and bin2_IDBA_re-assembly_contigs.fa_assembly.RAST.CDS.419) or (bin2_IDBA_re-assembly_contigs.fa_assembly.RAST.CDS.1570 and bin2_IDBA_re-assembly_contigs.fa_assembly.RAST.CDS.1570_mRNA) | -
aminopeptidase | H2O + L-alanylglycine <-> Glycine + L-Alanine | cytosol | 3.4.13.18 | (bin2_IDBA_re-assembly_contigs.fa_assembly.RAST.CDS.419_mRNA and bin2_IDBA_re-assembly_contigs.fa_assembly.RAST.CDS.419) or (bin2_IDBA_re-assembly_contigs.fa_assembly.RAST.CDS.1570 and bin2_IDBA_re-assembly_contigs.fa_assembly.RAST.CDS.1570_mRNA) | -
Gly-Try aminopeptidase | H2O + Gly-Tyr <-> Glycine + L-Tyrosine | cytosol | 3.4.11.2 | (bin2_IDBA_re-assembly_contigs.fa_assembly.RAST.CDS.419_mRNA and bin2_IDBA_re-assembly_contigs.fa_assembly.RAST.CDS.419) or (bin2_IDBA_re-assembly_contigs.fa_assembly.RAST.CDS.1570 and bin2_IDBA_re-assembly_contigs.fa_assembly.RAST.CDS.1570_mRNA) | -
aminopeptidase | H2O + Gly-Gln <-> Glycine + L-Glutamine | cytosol | 3.4.13.18 | (bin2_IDBA_re-assembly_contigs.fa_assembly.RAST.CDS.419_mRNA and bin2_IDBA_re-assembly_contigs.fa_assembly.RAST.CDS.419) or (bin2_IDBA_re-assembly_contigs.fa_assembly.RAST.CDS.1570 and bin2_IDBA_re-assembly_contigs.fa_assembly.RAST.CDS.1570_mRNA) | -
Gly-Cys aminopeptidase | H2O + Gly-Cys <-> Glycine + L-Cysteine | cytosol | 3.4.11.2 | (bin2_IDBA_re-assembly_contigs.fa_assembly.RAST.CDS.419_mRNA and bin2_IDBA_re-assembly_contigs.fa_assembly.RAST.CDS.419) or (bin2_IDBA_re-assembly_contigs.fa_assembly.RAST.CDS.1570 and bin2_IDBA_re-assembly_contigs.fa_assembly.RAST.CDS.1570_mRNA) | -
Protein synthesis (B. subtilis) | 0.388589 L-Glutamate + 27.685 H2O + 35.595 ATP + 0.904338 Glycine + 0.759012 L-Alanine + 0.506271 L-Lysine + 0.356206 L-Aspartate + 0.437557 L-Arginine + 0.388589 L-Glutamine + 0.318295 L-Serine + 0.226677 L-Methionine + 0.0837204 L-Tryptophan + 0.274066 L-Phenylalanine + 0.21404 L-Tyrosine + 0.135058 L-Cysteine + 0.665814 L-Leucine + 0.140587 L-Histidine + 0.326983 L-Proline + 0.356206 L-Asparagine + 0.624744 L-Valine + 0.374372 L-Threonine + 0.428869 L-Isoleucine -> Protein + 35.595 ADP + 35.595 Phosphate + 35.595 H+ | cytosol | - | bin2_IDBA_re-assembly_contigs.fa_assembly.RAST.CDS.444 and bin2_IDBA_re-assembly_contigs.fa_assembly.RAST.CDS.2877 and bin2_IDBA_re-assembly_contigs.fa_assembly.RAST.CDS.1973 and bin2_IDBA_re-assembly_contigs.fa_assembly.RAST.CDS.422 and bin2_IDBA_re-assembly_contigs.fa_assembly.RAST.CDS.405 and bin2_IDBA_re-assembly_contigs.fa_assembly.RAST.CDS.2293_mRNA and bin2_IDBA_re-assembly_contigs.fa_assembly.RAST.CDS.399 and bin2_IDBA_re-assembly_contigs.fa_assembly.RAST.CDS.413 and bin2_IDBA_re-assembly_contigs.fa_assembly.RAST.CDS.407 and bin2_IDBA_re-assembly_contigs.fa_assembly.RAST.CDS.285_mRNA and bin2_IDBA_re-assembly_contigs.fa_assembly.RAST.CDS.302 and bin2_IDBA_re-assembly_contigs.fa_assembly.RAST.CDS.2705 and bin2_IDBA_re-assembly_contigs.fa_assembly.RAST.CDS.415_mRNA and bin2_IDBA_re-assembly_contigs.fa_assembly.RAST.CDS.398_mRNA and bin2_IDBA_re-assembly_contigs.fa_assembly.RAST.CDS.105 and bin2_IDBA_re-assembly_contigs.fa_assembly.RAST.CDS.423_mRNA and bin2_IDBA_re-assembly_contigs.fa_assembly.RAST.CDS.403 and bin2_IDBA_re-assembly_contigs.fa_assembly.RAST.CDS.2091 and bin2_IDBA_re-assembly_contigs.fa_assembly.RAST.CDS.1962_mRNA and bin2_IDBA_re-assembly_contigs.fa_assembly.RAST.CDS.2090 and bin2_IDBA_re-assembly_contigs.fa_assembly.RAST.CDS.1843_mRNA and bin2_IDBA_re-assembly_contigs.fa_assembly.RAST.CDS.421 and bin2_IDBA_re-assembly_contigs.fa_assembly.RAST.CDS.2455_mRNA and bin2_IDBA_re-assembly_contigs.fa_assembly.RAST.CDS.699 and bin2_IDBA_re-assembly_contigs.fa_assembly.RAST.CDS.828_mRNA and bin2_IDBA_re-assembly_contigs.fa_assembly.RAST.CDS.2876 and bin2_IDBA_re-assembly_contigs.fa_assembly.RAST.CDS.1825 and bin2_IDBA_re-assembly_contigs.fa_assembly.RAST.CDS.104_mRNA and bin2_IDBA_re-assembly_contigs.fa_assembly.RAST.CDS.444_mRNA and bin2_IDBA_re-assembly_contigs.fa_assembly.RAST.CDS.408 and bin2_IDBA_re-assembly_contigs.fa_assembly.RAST.CDS.1211 and bin2_IDBA_re-assembly_contigs.fa_assembly.RAST.CDS.413_mRNA and bin2_IDBA_re-assembly_contigs.fa_assembly.RAST.CDS.408_mRNA and bin2_IDBA_re-assembly_contigs.fa_assembly.RAST.CDS.382 and bin2_IDBA_re-assembly_contigs.fa_assembly.RAST.CDS.828 and bin2_IDBA_re-assembly_contigs.fa_assembly.RAST.CDS.104 and bin2_IDBA_re-assembly_contigs.fa_assembly.RAST.CDS.1938_mRNA and bin2_IDBA_re-assembly_contigs.fa_assembly.RAST.CDS.820 and bin2_IDBA_re-assembly_contigs.fa_assembly.RAST.CDS.406_mRNA and bin2_IDBA_re-assembly_contigs.fa_assembly.RAST.CDS.2455 and bin2_IDBA_re-assembly_contigs.fa_assembly.RAST.CDS.410 and bin2_IDBA_re-assembly_contigs.fa_assembly.RAST.CDS.396 and bin2_IDBA_re-assembly_contigs.fa_assembly.RAST.CDS.303 and bin2_IDBA_re-assembly_contigs.fa_assembly.RAST.CDS.973_mRNA and bin2_IDBA_re-assembly_contigs.fa_assembly.RAST.CDS.412_mRNA and bin2_IDBA_re-assembly_contigs.fa_assembly.RAST.CDS.2052 and bin2_IDBA_re-assembly_contigs.fa_assembly.RAST.CDS.1760_mRNA and bin2_IDBA_re-assembly_contigs.fa_assembly.RAST.CDS.397_mRNA and bin2_IDBA_re-assembly_contigs.fa_assembly.RAST.CDS.2772_mRNA and bin2_IDBA_re-assembly_contigs.fa_assembly.RAST.CDS.1843 and bin2_IDBA_re-assembly_contigs.fa_assembly.RAST.CDS.285 and bin2_IDBA_re-assembly_contigs.fa_assembly.RAST.CDS.396_mRNA and bin2_IDBA_re-assembly_contigs.fa_assembly.RAST.CDS.2355 and bin2_IDBA_re-assembly_contigs.fa_assembly.RAST.CDS.1211_mRNA and bin2_IDBA_re-assembly_contigs.fa_assembly.RAST.CDS.414 and bin2_IDBA_re-assembly_contigs.fa_assembly.RAST.CDS.426_mRNA and bin2_IDBA_re-assembly_contigs.fa_assembly.RAST.CDS.400_mRNA and bin2_IDBA_re-assembly_contigs.fa_assembly.RAST.CDS.401 and bin2_IDBA_re-assembly_contigs.fa_assembly.RAST.CDS.416 and bin2_IDBA_re-assembly_contigs.fa_assembly.RAST.CDS.2875 and bin2_IDBA_re-assembly_contigs.fa_assembly.RAST.CDS.516 and bin2_IDBA_re-assembly_contigs.fa_assembly.RAST.CDS.2925_mRNA and bin2_IDBA_re-assembly_contigs.fa_assembly.RAST.CDS.398 and bin2_IDBA_re-assembly_contigs.fa_assembly.RAST.CDS.401_mRNA and bin2_IDBA_re-assembly_contigs.fa_assembly.RAST.CDS.2772 and bin2_IDBA_re-assembly_contigs.fa_assembly.RAST.CDS.973 and bin2_IDBA_re-assembly_contigs.fa_assembly.RAST.CDS.1452 and bin2_IDBA_re-assembly_contigs.fa_assembly.RAST.CDS.399_mRNA and bin2_IDBA_re-assembly_contigs.fa_assembly.RAST.CDS.2241 and bin2_IDBA_re-assembly_contigs.fa_assembly.RAST.CDS.2352 and bin2_IDBA_re-assembly_contigs.fa_assembly.RAST.CDS.422_mRNA and bin2_IDBA_re-assembly_contigs.fa_assembly.RAST.CDS.2241_mRNA and bin2_IDBA_re-assembly_contigs.fa_assembly.RAST.CDS.404_mRNA and bin2_IDBA_re-assembly_contigs.fa_assembly.RAST.CDS.555 and bin2_IDBA_re-assembly_contigs.fa_assembly.RAST.CDS.406 and bin2_IDBA_re-assembly_contigs.fa_assembly.RAST.CDS.404 and bin2_IDBA_re-assembly_contigs.fa_assembly.RAST.CDS.699_mRNA and bin2_IDBA_re-assembly_contigs.fa_assembly.RAST.CDS.2925 and bin2_IDBA_re-assembly_contigs.fa_assembly.RAST.CDS.1763_mRNA and bin2_IDBA_re-assembly_contigs.fa_assembly.RAST.CDS.400 and bin2_IDBA_re-assembly_contigs.fa_assembly.RAST.CDS.412 and bin2_IDBA_re-assembly_contigs.fa_assembly.RAST.CDS.2090_mRNA and bin2_IDBA_re-assembly_contigs.fa_assembly.RAST.CDS.1172_mRNA and bin2_IDBA_re-assembly_contigs.fa_assembly.RAST.CDS.2190 and bin2_IDBA_re-assembly_contigs.fa_assembly.RAST.CDS.410_mRNA and bin2_IDBA_re-assembly_contigs.fa_assembly.RAST.CDS.1454_mRNA and bin2_IDBA_re-assembly_contigs.fa_assembly.RAST.CDS.2293 and bin2_IDBA_re-assembly_contigs.fa_assembly.RAST.CDS.1458 and bin2_IDBA_re-assembly_contigs.fa_assembly.RAST.CDS.397 and bin2_IDBA_re-assembly_contigs.fa_assembly.RAST.CDS.2771 and bin2_IDBA_re-assembly_contigs.fa_assembly.RAST.CDS.415 and bin2_IDBA_re-assembly_contigs.fa_assembly.RAST.CDS.2190_mRNA and bin2_IDBA_re-assembly_contigs.fa_assembly.RAST.CDS.1454 and bin2_IDBA_re-assembly_contigs.fa_assembly.RAST.CDS.1938 and bin2_IDBA_re-assembly_contigs.fa_assembly.RAST.CDS.2352_mRNA and bin2_IDBA_re-assembly_contigs.fa_assembly.RAST.CDS.820_mRNA and bin2_IDBA_re-assembly_contigs.fa_assembly.RAST.CDS.564 and bin2_IDBA_re-assembly_contigs.fa_assembly.RAST.CDS.403_mRNA and bin2_IDBA_re-assembly_contigs.fa_assembly.RAST.CDS.1455 and bin2_IDBA_re-assembly_contigs.fa_assembly.RAST.CDS.105_mRNA and bin2_IDBA_re-assembly_contigs.fa_assembly.RAST.CDS.409 and bin2_IDBA_re-assembly_contigs.fa_assembly.RAST.CDS.405_mRNA and bin2_IDBA_re-assembly_contigs.fa_assembly.RAST.CDS.1172 and bin2_IDBA_re-assembly_contigs.fa_assembly.RAST.CDS.411 and bin2_IDBA_re-assembly_contigs.fa_assembly.RAST.CDS.1825_mRNA and bin2_IDBA_re-assembly_contigs.fa_assembly.RAST.CDS.516_mRNA and bin2_IDBA_re-assembly_contigs.fa_assembly.RAST.CDS.1763 and bin2_IDBA_re-assembly_contigs.fa_assembly.RAST.CDS.2228 and bin2_IDBA_re-assembly_contigs.fa_assembly.RAST.CDS.409_mRNA and bin2_IDBA_re-assembly_contigs.fa_assembly.RAST.CDS.2771_mRNA and bin2_IDBA_re-assembly_contigs.fa_assembly.RAST.CDS.414_mRNA and bin2_IDBA_re-assembly_contigs.fa_assembly.RAST.CDS.564_mRNA and bin2_IDBA_re-assembly_contigs.fa_assembly.RAST.CDS.301 and bin2_IDBA_re-assembly_contigs.fa_assembly.RAST.CDS.416_mRNA and bin2_IDBA_re-assembly_contigs.fa_assembly.RAST.CDS.1962 and bin2_IDBA_re-assembly_contigs.fa_assembly.RAST.CDS.2705_mRNA and bin2_IDBA_re-assembly_contigs.fa_assembly.RAST.CDS.1452_mRNA and bin2_IDBA_re-assembly_contigs.fa_assembly.RAST.CDS.1171_mRNA and bin2_IDBA_re-assembly_contigs.fa_assembly.RAST.CDS.1760 and bin2_IDBA_re-assembly_contigs.fa_assembly.RAST.CDS.382_mRNA and bin2_IDBA_re-assembly_contigs.fa_assembly.RAST.CDS.426 and bin2_IDBA_re-assembly_contigs.fa_assembly.RAST.CDS.2052_mRNA and bin2_IDBA_re-assembly_contigs.fa_assembly.RAST.CDS.2091_mRNA and bin2_IDBA_re-assembly_contigs.fa_assembly.RAST.CDS.423 and bin2_IDBA_re-assembly_contigs.fa_assembly.RAST.CDS.1171 and bin2_IDBA_re-assembly_contigs.fa_assembly.RAST.CDS.424 and bin2_IDBA_re-assembly_contigs.fa_assembly.RAST.CDS.1963 and bin2_IDBA_re-assembly_contigs.fa_assembly.RAST.CDS.407_mRNA and bin2_IDBA_re-assembly_contigs.fa_assembly.RAST.CDS.1963_mRNA and bin2_IDBA_re-assembly_contigs.fa_assembly.RAST.CDS.1455_mRNA and bin2_IDBA_re-assembly_contigs.fa_assembly.RAST.CDS.2228_mRNA | -
Gly-Leu aminopeptidase | H2O + Gly-Leu <-> Glycine + L-Leucine | cytosol | 3.4.11.2 | (bin2_IDBA_re-assembly_contigs.fa_assembly.RAST.CDS.419_mRNA and bin2_IDBA_re-assembly_contigs.fa_assembly.RAST.CDS.419) or (bin2_IDBA_re-assembly_contigs.fa_assembly.RAST.CDS.1570 and bin2_IDBA_re-assembly_contigs.fa_assembly.RAST.CDS.1570_mRNA) | -
aminopeptidase | H2O + Gly-Met <-> Glycine + L-Methionine | cytosol | 3.4.13.18 | (bin2_IDBA_re-assembly_contigs.fa_assembly.RAST.CDS.419_mRNA and bin2_IDBA_re-assembly_contigs.fa_assembly.RAST.CDS.419) or (bin2_IDBA_re-assembly_contigs.fa_assembly.RAST.CDS.1570 and bin2_IDBA_re-assembly_contigs.fa_assembly.RAST.CDS.1570_mRNA) | -
methionyl aminopeptidase | H2O + gly-asn-L <-> Glycine + L-Asparagine | cytosol | - | (bin2_IDBA_re-assembly_contigs.fa_assembly.RAST.CDS.419_mRNA and bin2_IDBA_re-assembly_contigs.fa_assembly.RAST.CDS.419) or (bin2_IDBA_re-assembly_contigs.fa_assembly.RAST.CDS.1570 and bin2_IDBA_re-assembly_contigs.fa_assembly.RAST.CDS.1570_mRNA) | -
Succinyl-CoA:glycine C-succinyl-transferase(decarboxylating) | Glycine + Succinyl-CoA -> 2-Amino-3-oxoadipate + CoA | cytosol | 2.3.1.37 | - | -
Succinyl-CoA:glycine C-succinyl-transferase(decarboxylating) | H+ + 2-Amino-3-oxoadipate -> CO2 + 5-Aminolevulinate | cytosol | 2.3.1.37 | - | -
methionyl aminopeptidase | H2O + H+ + met-L-ala-L <-> L-Alanine + L-Methionine | cytosol | - | (bin2_IDBA_re-assembly_contigs.fa_assembly.RAST.CDS.419_mRNA and bin2_IDBA_re-assembly_contigs.fa_assembly.RAST.CDS.419) or (bin2_IDBA_re-assembly_contigs.fa_assembly.RAST.CDS.1570 and bin2_IDBA_re-assembly_contigs.fa_assembly.RAST.CDS.1570_mRNA) | -
methionyl aminopeptidase | H2O + ala-L-Thr-L <-> L-Alanine + L-Threonine | cytosol | - | (bin2_IDBA_re-assembly_contigs.fa_assembly.RAST.CDS.419_mRNA and bin2_IDBA_re-assembly_contigs.fa_assembly.RAST.CDS.419) or (bin2_IDBA_re-assembly_contigs.fa_assembly.RAST.CDS.1570 and bin2_IDBA_re-assembly_contigs.fa_assembly.RAST.CDS.1570_mRNA) | -
aminopeptidase | H2O + Ala-Gln <-> L-Alanine + L-Glutamine | cytosol | 3.4.13.18 | bin2_IDBA_re-assembly_contigs.fa_assembly.RAST.CDS.1570 and bin2_IDBA_re-assembly_contigs.fa_assembly.RAST.CDS.1570_mRNA | -
methionyl aminopeptidase | H2O + ala-L-glu-L <-> L-Glutamate + L-Alanine | cytosol | - | (bin2_IDBA_re-assembly_contigs.fa_assembly.RAST.CDS.419_mRNA and bin2_IDBA_re-assembly_contigs.fa_assembly.RAST.CDS.419) or (bin2_IDBA_re-assembly_contigs.fa_assembly.RAST.CDS.1570 and bin2_IDBA_re-assembly_contigs.fa_assembly.RAST.CDS.1570_mRNA) | -
10-Formyltetrahydrofolate:L-glutamate ligase (ADP-forming) | ATP + L-Glutamate + 10-Formyltetrahydrofolate -> ADP + Phosphate + H+ + 10-Formyl-THF-L-glutamate | cytosol | 6.3.2.17, 6.3.2.12 | bin2_IDBA_re-assembly_contigs.fa_assembly.RAST.CDS.1690 | -
aminopeptidase | H2O + ala-L-asp-L <-> L-Alanine + L-Aspartate | cytosol | 3.4.13.18 | (bin2_IDBA_re-assembly_contigs.fa_assembly.RAST.CDS.419_mRNA and bin2_IDBA_re-assembly_contigs.fa_assembly.RAST.CDS.419) or (bin2_IDBA_re-assembly_contigs.fa_assembly.RAST.CDS.1570 and bin2_IDBA_re-assembly_contigs.fa_assembly.RAST.CDS.1570_mRNA) | -
aminopeptidase | H2O + Ala-His <-> L-Alanine + L-Histidine | cytosol | 3.4.13.18 | (bin2_IDBA_re-assembly_contigs.fa_assembly.RAST.CDS.419_mRNA and bin2_IDBA_re-assembly_contigs.fa_assembly.RAST.CDS.419) or (bin2_IDBA_re-assembly_contigs.fa_assembly.RAST.CDS.1570 and bin2_IDBA_re-assembly_contigs.fa_assembly.RAST.CDS.1570_mRNA) | -
5-methyl-3-hydroxy-hexanoyl-ACP hydro-lyase | 5-methyl-3-hydroxy-hexanoyl-ACP <-> H2O + 5-methyl-trans-hex-2-enoyl-ACP | cytosol | 4.2.1.0 | bin2_IDBA_re-assembly_contigs.fa_assembly.RAST.CDS.1994_mRNA and bin2_IDBA_re-assembly_contigs.fa_assembly.RAST.CDS.1994 | -
7-methyl-3-hydroxy-octanoyl-ACP hydro-lyase | 7-methyl-3-hydroxy-octanoyl-ACP <-> H2O + 7-methyl-trans-oct-2-enoyl-ACP | cytosol | 4.2.1.0 | bin2_IDBA_re-assembly_contigs.fa_assembly.RAST.CDS.1994_mRNA and bin2_IDBA_re-assembly_contigs.fa_assembly.RAST.CDS.1994 | -
NAD kinase (dTTP) | NAD + TTP -> NADP + H+ + dTDP | cytosol | 2.7.1.23 | bin2_IDBA_re-assembly_contigs.fa_assembly.RAST.CDS.1607 and bin2_IDBA_re-assembly_contigs.fa_assembly.RAST.CDS.1607_mRNA | -
palmitoyl-lipoteichoic acid synthesis (n=24), linked, N-acetylglucosamine substituted | 24 UDP-N-acetylglucosamine + Palmitoyllipoteichoic acid (n=24), linked, unsubstituted <-> 24 UDP + Palmitoyllipoteichoic acid (n=24), linked, N-acetyl-D-glucosamine | cytosol | 2.7.8.- | bin2_IDBA_re-assembly_contigs.fa_assembly.RAST.CDS.1088 and bin2_IDBA_re-assembly_contigs.fa_assembly.RAST.CDS.1088_mRNA | -
methionyl aminopeptidase | H2O + gly-pro-L -> Glycine + L-Proline | cytosol | - | (bin2_IDBA_re-assembly_contigs.fa_assembly.RAST.CDS.419_mRNA and bin2_IDBA_re-assembly_contigs.fa_assembly.RAST.CDS.419) or (bin2_IDBA_re-assembly_contigs.fa_assembly.RAST.CDS.1570 and bin2_IDBA_re-assembly_contigs.fa_assembly.RAST.CDS.1570_mRNA) | -
(S)-2-methylbutanoyl-CoA:oxygen 2,3-oxidoreductase | O2 + 2 2-Methylbutyryl-CoA -> 2 H2O + 2 Tiglyl-CoA | cytosol | 1.3.99.2 | bin2_IDBA_re-assembly_contigs.fa_assembly.RAST.CDS.383_mRNA and bin2_IDBA_re-assembly_contigs.fa_assembly.RAST.CDS.383 | -
FACOAL150(anteiso) | ATP + CoA + fa4 -> PPi + AMP + fa4coa | cytosol | 6.2.1.3 | bin2_IDBA_re-assembly_contigs.fa_assembly.RAST.CDS.1718_mRNA and bin2_IDBA_re-assembly_contigs.fa_assembly.RAST.CDS.2000_mRNA and bin2_IDBA_re-assembly_contigs.fa_assembly.RAST.CDS.1718 and bin2_IDBA_re-assembly_contigs.fa_assembly.RAST.CDS.1678 and bin2_IDBA_re-assembly_contigs.fa_assembly.RAST.CDS.1678_mRNA and bin2_IDBA_re-assembly_contigs.fa_assembly.RAST.CDS.2000 | -
isotetradecanoyl-phosphatidate cytidylyltransferase | CTP + 1,2-diisotetradecanoyl-sn-glycerol 3-phosphate -> PPi + H+ + CDP-1,2-diisotetradecanoylglycerol | cytosol | 2.7.7.41 | bin2_IDBA_re-assembly_contigs.fa_assembly.RAST.CDS.203 and bin2_IDBA_re-assembly_contigs.fa_assembly.RAST.CDS.203_mRNA | -
isotetradecanoyl-CDPdiacylglycerol-serine O-phosphatidyltransferase | L-Serine + CDP-1,2-diisotetradecanoylglycerol -> CMP + 2 H+ + Diisotetradecanoylphosphatidylserine | cytosol | 2.7.8.8 | bin2_IDBA_re-assembly_contigs.fa_assembly.RAST.CDS.1517 | -
isotetradecanoyl-phosphatidylserine decarboxylase | 2 H+ + Diisotetradecanoylphosphatidylserine -> CO2 + Diisotetradecanoylphosphatidylethanolamine | cytosol | 4.1.1.65 | bin2_IDBA_re-assembly_contigs.fa_assembly.RAST.CDS.1516_mRNA and bin2_IDBA_re-assembly_contigs.fa_assembly.RAST.CDS.1516 | -
isotetradecanoyl-CDPdiacylglycerol:sn-glycerol-3-phosphate 3-phosphatidyltransferase | Glycerol-3-phosphate + CDP-1,2-diisotetradecanoylglycerol <-> CMP + Diisotetradecanoylphosphatidylglycerophosphate | cytosol | 2.7.8.5 | bin2_IDBA_re-assembly_contigs.fa_assembly.RAST.CDS.1539_mRNA and bin2_IDBA_re-assembly_contigs.fa_assembly.RAST.CDS.1539 | -
anteisopentadecanoyl-lipoteichoic acid synthesis (n=24), linked, N-acetylglucosamine substituted | 24 UDP-N-acetylglucosamine + Anteisopentadecanoyllipoteichoic acid (n=24), linked, unsubstituted <-> 24 UDP + Anteisopentadecanoyllipoteichoic acid (n=24), linked, N-acetyl-D-glucosamine | cytosol | 2.7.8.- | bin2_IDBA_re-assembly_contigs.fa_assembly.RAST.CDS.1088 and bin2_IDBA_re-assembly_contigs.fa_assembly.RAST.CDS.1088_mRNA | -